hl2_transposed_filled_constrained (YahyaFarooqi/AntiGEM): Membrane bioenergetics
Organism: Bacillus subtilis subsp. subtilis str. 168
3 reactions and 10 genes.
The model file names no subsystems; reactions are grouped by the subsystem or pathway that their identifiers have in BiGG, VMH, KEGG or MetaCyc, so a group may be only a fragment of its pathway.

1. Cytochrome c reductase  menaquinol 7 3 protons (CYOR3m)
   2 Ferricytochrome c C42H50FeN8O6S2 [cytosol] + H+ [cytosol] + Menaquinol 7 [cytosol] → 2 Ferrocytochrome c C42H50FeN8O6S2 [cytosol] + 3 H+ [extracellular space] + Menaquinone 7 [cytosol]
   Genes: qcrA and qcrB and qcrC

2. Cytochrome c oxidase  He   2 (CYOO3), EC 1.9.3.1
   2 Ferrocytochrome c C42H50FeN8O6S2 [cytosol] + 6 H+ [cytosol] + 0.5 O2 [cytosol] → 2 Ferricytochrome c C42H50FeN8O6S2 [cytosol] + H2O [cytosol] + 4 H+ [extracellular space]
   Genes: ctaC and ctaD and ctaE and ctaF

3. NADH dehydrogenase  Menaquinone 7  no proton (NADH4)
   H+ + Menaquinone 7 + NADH → Menaquinol 7 + NAD+  (cytosol)
   Genes: yutJ or ndh or yumB

Genes: qcrA, qcrB, qcrC, ctaC, ctaD, ctaE, ctaF, yutJ, ndh, yumB